Cardiolipin Biosynthesis CL(16:0/21:0/21:0/a-21:0) (SMP0282081)

Organism: Mus musculus
Category: Metabolite Pathway / Metabolic

Description
Cardiolipin (CL) is an important component of the inner mitochondrial membrane where it constitutes about 20% of the total lipid composition. It is essential for the optimal function of numerous enzymes that are involved in mitochondrial energy metabolism (Wikipedia). Cardiolipin biosynthesis occurs mainly in the mitochondria, but there also exists an alternative synthesis route for CDP-diacylglycerol that takes place in the endoplasmic reticulum. This second route may supplement this pathway. All membrane-localized enzymes are coloured dark green in the image. First, dihydroxyacetone phosphate (or glycerone phosphate) from glycolysis is used by the cytosolic enzyme glycerol-3-phosphate dehydrogenase [NAD(+)] to synthesize sn-glycerol 3-phosphate. Second, the mitochondrial outer membrane enzyme glycerol-3-phosphate acyltransferase esterifies an acyl-group to the sn-1 position of sn-glycerol 3-phosphate to form 1-acyl-sn-glycerol 3-phosphate (lysophosphatidic acid or LPA). Third, the enzyme 1-acyl-sn-glycerol-3-phosphate acyltransferase converts LPA into phosphatidic acid (PA or 1,2-diacyl-sn-glycerol 3-phosphate) by esterifying an acyl-group to the sn-2 position of the glycerol backbone. PA is then transferred to the inner mitochondrial membrane to continue cardiolipin synthesis. Fourth, magnesium-dependent phosphatidate cytidylyltransferase catalyzes the conversion of PA into CDP-diacylglycerol. Fifth, CDP-diacylglycerol--glycerol-3-phosphate 3-phosphatidyltransferase synthesizes phosphatidylglycerophosphate (PGP). Sixth, phosphatidylglycerophosphatase and protein-tyrosine phosphatase dephosphorylates PGP to form phosphatidylglycerol (PG). Last, cardiolipin synthase catalyzes the synthesis of cardiolipin by transferring a phosphatidyl group from a second CDP-diacylglycerol to PG. It requires a divalent metal cation cofactor.

Reactions among these elements
1. Dihydroxyacetone phosphate + NADH => Glycerol 3-phosphate + NAD; enzyme: Glycerol-3-phosphate dehydrogenase [NAD(+)], cytoplasmic (Gpd1)

Proteins
Glycerol-3-phosphate dehydrogenase [NAD(+)], cytoplasmic (Gpd1, P13707); Glycerol-3-phosphate dehydrogenase [NAD(+)], cytoplasmic (Gpd1, Q5DTS5); 1-Acyl-sn-glycerol-3-phosphate acyltransferase epsilon (Agpat5, Q9D1E8); 1-acyl-sn-glycerol-3-phosphate acyltransferase epsilon (Agpat5, Q8CGN6); Phosphatidate cytidylyltransferase 2 (Cds2, Q99L43); Phosphatidate cytidylyltransferase 2 (Cds2, Q6NSU1); CDP-diacylglycerol--glycerol-3-phosphate 3-phosphatidyltransferase, mitochondrial (Pgs1, Q8BHF7); CDP-diacylglycerol--glycerol-3-phosphate 3-phosphatidyltransferase, mitochondrial (Pgs1, Q8R4R7); Phosphatidylglycerophosphatase and protein-tyrosine phosphatase 1 (Ptpmt1, Q66GT5); Phosphatidylglycerophosphatase and protein-tyrosine phosphatase 1 (Ptpmt1, Q9D622); Glycerol-3-phosphate acyltransferase

Genes in the diagram
Gpam

Metabolites
Coenzyme A; Cytidine monophosphate; Cytidine triphosphate; Dihydroxyacetone phosphate; Glycerol 3-phosphate; Heneicosanoyl-CoA; Hydrogen Ion; LysoPA(16:0/0:0); NAD; NADH; PG(16:0/16:0); Phosphate; Pyrophosphate; Water

References
PMID 3027100, PMID 3755721, PMID 3015943, PMID 1721057, PMID 16682971, PMID 16141072